Thiamine metabolism in an organism or community that the file does not name
Subsystem of M11_S154.asm1 (Gibbons-Lab/2023_cdiff_venturelli), a genome-scale metabolic model of an organism or community that the file does not name. It holds 3 reactions and 2 genes.
The model file names no subsystems; reactions are grouped by the subsystem or pathway that their identifiers have in BiGG, VMH, KEGG or MetaCyc, so a group may be only a fragment of its pathway.

- H2O + Thiamin monophosphate => Phosphate + Thiamin in the cytosol. Thiamin phosphatase (EC 3.1.3.2), no gene assigned.
- ATP + Thiamin => AMP + H+ + Thiamine diphosphate in the cytosol. Thiamine diphosphokinase (EC 2.7.6.2), encoded by M11_S154_k141_31_121 or M11_S154_k141_99_22.
- H2O + Thiamin => 4-Amino-5-hydroxymethyl-2-methylpyrimidine + 4-Methyl-5-(2-hydroxyethyl)-thiazole + H+ in the cytosol. Thiaminase (EC 3.5.99.2), no gene assigned.